De Novo Triacylglycerol Biosynthesis TG(20:0/24:1(15Z)/20:1(11Z)) (SMP0019187, PW020062)

Organism: Homo sapiens
Category: Metabolic

Description:
A triglyceride (TG, triacylglycerol, TAG, or triacylglyceride) is an ester derived from glycerol and three fatty acids. Triglycerides are the main constituents of body fat in humans and other animals, as well as vegetable fat. They are also present in the blood to enable the bidirectional transference of adipose fat and blood glucose from the liver, and are a major component of human skin oils. (Wikipedia) De novo biosynthesis of triglycerides is also known as the phosphatidic acid pathway, and it is mainly associated with the liver and adipose tissue. All membrane-localized enzymes are coloured dark green in the image. First, dihydroxyacetone phosphate (or glycerone phosphate) from glycolysis is used by the cytosolic enzyme glycerol-3-phosphate dehydrogenase [NAD(+)] to synthesize sn-glycerol 3-phosphate. Second, the mitochondrial outer membrane enzyme glycerol-3-phosphate acyltransferase esterifies an acyl-group to the sn-1 position of sn-glycerol 3-phosphate to form 1-acyl-sn-glycerol 3-phosphate (lysophosphatidic acid or LPA). The next three steps are localized to the endoplasmic reticulum membrane. The enzyme 1-acyl-sn-glycerol-3-phosphate acyltransferase converts LPA into phosphatidic acid (1,2-diacyl-sn-glycerol 3-phosphate) by esterifying an acyl-group to the sn-2 position of the glycerol backbone. Next, magnesium-dependent phosphatidate phosphatase catalyzes the conversion of phosphatidic acid into diacylglycerol. Last, the enzyme diacylglycerol O-acyltransferase synthesizes triacylglycerol from diacylglycerol and a fatty acyl-CoA.

Proteins:
Glycerol-3-phosphate acyltransferase 1, mitochondrial (GPAM, Q9HCL2); Glycerol-3-phosphate dehydrogenase [NAD(+)], cytoplasmic (GPD1, P21695); 1-acyl-sn-glycerol-3-phosphate acyltransferase alpha (AGPAT1, Q99943); Diacylglycerol O-acyltransferase 1 (DGAT1, O75907); Phosphatidate phosphatase LPIN1 (LPIN1, Q14693)

Metabolites:
Coenzyme A; DG(20:0/24:1(15Z)/0:0); Dihydroxyacetone phosphate; Eicosanoyl-CoA; Glycerol 3-phosphate; Gondoyl-CoA; Hydrogen Ion; LPA(20:0/0:0); NAD; NADH; Nervonoyl-CoA; PA(20:0/24:1(15Z)); Phosphate; TG(20:0/24:1(15Z)/20:1(11Z)); Water

Reactions and transport:
1. NADH + Dihydroxyacetone phosphate + Hydrogen Ion => NAD + Glycerol 3-phosphate; catalyst: Glycerol-3-phosphate dehydrogenase [NAD(+)], cytoplasmic (GPD1)
2. Eicosanoyl-CoA + Glycerol 3-phosphate => Coenzyme A + LPA(20:0/0:0); catalyst: Glycerol-3-phosphate acyltransferase 1, mitochondrial (GPAM)
3. Nervonoyl-CoA + LPA(20:0/0:0) => Coenzyme A + PA(20:0/24:1(15Z)); catalyst: 1-acyl-sn-glycerol-3-phosphate acyltransferase alpha (AGPAT1)
4. Water + PA(20:0/24:1(15Z)) => DG(20:0/24:1(15Z)/0:0) + Phosphate; catalyst: Phosphatidate phosphatase LPIN1 (LPIN1)
5. Gondoyl-CoA + DG(20:0/24:1(15Z)/0:0) => Coenzyme A + TG(20:0/24:1(15Z)/20:1(11Z)); catalyst: Diacylglycerol O-acyltransferase 1 (DGAT1)

Linked pathways:
Glycolysis via Dihydroxyacetone phosphate

References:
PMID 18238778, PMID 21873652, PMID 16214399, PMID 8944226, PMID 24549054, PMID 7772607, PMID 14702039, PMID 17974005